KBase model GCF_000767465.1: Cysteine and methionine metabolism
Organism: Novosphingobium pentaromativorans US6-1
14 reactions and 14 genes.
The model file names no subsystems; reactions are grouped by the subsystem or pathway that their identifiers have in BiGG, VMH, KEGG or MetaCyc, so a group may be only a fragment of its pathway.

- Acetyl-CoA + L-Serine → CoA + O-Acetyl-L-serine in the cytosol. acetyl-CoA:L-serine O-acetyltransferase (EC 2.3.1.30), encoded by JI59_RS17595.
- H2S + O-Acetyl-L-serine → Acetate + L-Cysteine in the cytosol. O3-acetyl-L-serine:hydrogen-sulfide 2-amino-2-carboxyethyltransferase (EC 2.5.1.47, 2.5.1.65), encoded by JI59_RS19955 and JI59_RS03780 and JI59_RS13865.
- H2O + L-Cysteine → NH3 + Pyruvate + H+ + H2S in the cytosol. L-Cysteine hydrogen-sulfide-lyase (deaminating; pyruvate-forming) (EC 4.1.99.1, 4.4.1.1, 4.4.1.28), encoded by JI59_RS06630.
- H2S + O-Succinyl-L-homoserine → Succinate + Homocysteine in the cytosol. O4-succinyl-L-homoserine:hydrogen sulfide S-(3-amino-3-carboxypropyl)transferase (EC 2.5.1.-, 2.5.1.48), encoded by JI59_RS17415.
- Homocysteine + 5-Methyltetrahydrofolate ⇌ L-Methionine + Tetrahydrofolate in the cytosol. 5-Methyltetrahydrofolate:L-homocysteine S-methyltransferase (EC 2.1.1.13), encoded by JI59_RS09700 and JI59_RS09710.
- H2O + ATP + L-Methionine → Phosphate + PPi + S-Adenosyl-L-methionine + H+ in the cytosol. ATP:L-methionine S-adenosyltransferase (EC 2.5.1.6), encoded by JI59_RS12085.
- S-Adenosyl-L-methionine + H+ → CO2 + S-Adenosylmethioninamine in the cytosol. S-adenosyl-L-methionine carboxy-lyase [(5-deoxy-5-adenosyl)(3-aminopropyl)methylsulfonium-forming] (EC 4.1.1.50), no gene assigned.
- Putrescine + S-Adenosylmethioninamine → H+ + 5-Methylthioadenosine + Spermidine in the cytosol. S-Adenosylmethioninamine:putrescine 3-aminopropyltransferase (EC 2.5.1.16), encoded by JI59_RS10320.
- Phosphate + 5-Methylthioadenosine ⇌ Adenine + methylthioribose-1-phosphate in the cytosol. S-methyl-5'-thioadenosine:phosphate S-methyl-5-thio-alpha-D-ribosyl-transferase (EC 2.4.2.28), encoded by JI59_RS16305.
- H2O + L-Methionine + trdox ⇌ L-Methionine S-oxide + trdrd in the cytosol. L-methionine:oxidized-thioredoxin S-oxidoreductase (EC 1.8.4.13, 1.8.4.14), encoded by JI59_RS13585 and JI59_RS16545.
- H2S2O3 + O-Acetyl-L-homoserine + trdrd → Acetate + H+ + Sulfite + Homocysteine + trdox in the cytosol. O-acetyl-L-homoserine acetate-lyase (L-homocysteine forming), encoded by JI59_RS17415.
- S-Adenosyl-homocysteine + L-Methionine + H+ → S-Adenosyl-L-methionine + Homocysteine in the cytosol. S-Adenosyl-L-methionine:L-homocysteine S-methyltransferase (EC 2.1.1.10), no gene assigned.
- H2S + O-Acetyl-L-homoserine → Acetate + Homocysteine in the cytosol. O-acetyl-L-homoserine:hydrogen sulfide S-(3-amino-3-carboxypropyl)transferase (EC 2.5.1.49, 4.2.99.10), encoded by JI59_RS17415.
- Acetyl-CoA + L-Homoserine → CoA + O-Acetyl-L-homoserine in the cytosol. Acetyl-CoA:L-homoserine O-acetyltransferase (EC 2.3.1.31), encoded by JI59_RS08605.